L-isoleucine biosynthesis V in an organism or community that the file does not name
Subsystem of GCA_003269275.1 (dienerlab/2026_strain_course), a genome-scale metabolic model of an organism or community that the file does not name. It holds 6 reactions.

- ATP + CoA + Acetate => PPi + H+ + AMP + Acetyl-CoA in the cytosol. Acetate:CoA ligase (AMP-forming) (EC 6.2.1.1), no gene assigned. KEGG R00235; MetaNetX MNXR95413.
- ATP + Acetate => PPi + Acetyl adenylate in the cytosol. ATP:acetate adenylyltransferase (EC 6.2.1.1), no gene assigned. KEGG R00316; MetaNetX MNXR105307.
- CoA + Acetyl adenylate => H+ + AMP + Acetyl-CoA in the cytosol. acetyl adenylate:CoA acetyltransferase (EC 6.2.1.1), no gene assigned. KEGG R00236; MetaNetX MNXR105304.
- 2-Oxoglutarate + L-Leucine <=> L-Glutamate + 4MOP in the cytosol. L-Leucine:2-oxoglutarate aminotransferase (EC 2.6.1.42), no gene assigned. KEGG R01090; MetaNetX MNXR96229.
- 2-Oxoglutarate + L-Valine <=> L-Glutamate + 3-Methyl-2-oxobutanoate in the cytosol. L-Valine:2-oxoglutarate aminotransferase (EC 2.6.1.42), no gene assigned. KEGG R01214; MetaNetX MNXR96230.
- 2-Oxoglutarate + L-Isoleucine <=> L-Glutamate + 3MOP in the cytosol. L-Isoleucine:2-oxoglutarate aminotransferase (EC 2.6.1.42), no gene assigned. KEGG R02199; MetaNetX MNXR96228.